One subsystem of gel_reference_model (margu2/iGEL604-GEM), a genome-scale metabolic model of an organism or community that the file does not name: 14 reactions and 13 genes.

reaction | equation | compartment | EC | gene rule | PMID
sucrose glucohydrolase | H2O + Sucrose <=> D-Glucose + D-Fructose | system | 3.2.1.10, 3.2.1.20, 3.2.1.26, 3.2.1.48 | IB49_13340 or IB49_09760 | -
Raffinose fructohydrolase | H2O + Raffinose <=> D-Fructose + Melibiose | system | 3.2.1.26 | IB49_09760 | -
Stachyose fructohydrolase | H2O + Stachyose <=> D-Fructose + D-Gal alpha 1->6D-Gal alpha 1->6D-Glucose | system | 3.2.1.26 | IB49_09760 | -
ATP:alpha-D-glucose 6-phosphotransferase | ATP + alpha-D-Glucose <=> ADP + alpha-D-Glucose 6-phosphate | system | 2.7.1.1, 2.7.1.2 | IB49_04020 | -
alpha-D-Glucose 1-phosphate 1,6-phosphomutase | D-Glucose 1-phosphate <=> alpha-D-Glucose 6-phosphate | system | 5.4.2.2, 5.4.2.5 | IB49_09085 or IB49_13260 or IB49_12195 | -
ATP:D-tagatose-6-phosphate 1-phosphotransferase | ATP + D-Tagatose 6-phosphate <=> ADP + D-Tagatose 1,6-bisphosphate | system | 2.7.1.11, 2.7.1.56, 2.7.1.144 | IB49_05585 | -
CTP:D-tagatose 6-phosphate 1-phosphotransferase | CTP + D-Tagatose 6-phosphate <=> CDP + D-Tagatose 1,6-bisphosphate | system | 2.7.1.11 | IB49_05585 | -
UTP:D-tagatose 6-phosphate 1-phosphotransferase | UTP + D-Tagatose 6-phosphate <=> UDP + D-Tagatose 1,6-bisphosphate | system | 2.7.1.11 | IB49_05585 | -
ITP:D-tagatose 6-phosphate 1-phosphotransferase | ITP + D-Tagatose 6-phosphate <=> IDP + D-Tagatose 1,6-bisphosphate | system | 2.7.1.11 | IB49_05585 | -
D-galactose 1-epimerase; | D-Galactose <=> alpha-D-Galactose | system | 5.1.3.3 | IB49_01380 | -
ATP:alpha-D-galactose 1-phosphotransferase | ATP + alpha-D-Galactose <=> ADP + alpha-D-Galactose 1-phosphate | system | 2.7.1.6 | IB49_02510 | -
UDP-glucose:alpha-D-galactose-1-phosphate uridylyltransferase | UDP-glucose + alpha-D-Galactose 1-phosphate <=> UDP-alpha-D-galactose + D-Glucose 1-phosphate | system | 2.7.7.12 | IB49_02500 | -
UDP-glucose 4-epimerase; | UDP-glucose <=> UDP-alpha-D-galactose | system | 5.1.3.2 | IB49_09080 | -
UTP:alpha-D-glucose-1-phosphate uridylyltransferase | UTP + D-Glucose 1-phosphate <=> Diphosphate + UDP-glucose | system | 2.7.7.9, 2.7.7.64 | IB49_08890 or IB49_09155 | -

Subsystem: Galactose metabolism